Valine, leucine and isoleucine degradation in Pseudomonas aeruginosa
Subsystem of Pseudomonas_aeruginosa_M55212_SEED_model (liaochen1988/Source_code_for_Pseudomonas_Metabolomics_Paper), a genome-scale metabolic model of Pseudomonas aeruginosa. It holds 22 reactions and 33 genes.
The model file names no subsystems; reactions are grouped by the subsystem or pathway that their identifiers have in BiGG, VMH, KEGG or MetaCyc, so a group may be only a fragment of its pathway.

1. (2S,3S)-3-hydroxy-2-methylbutanoyl-CoA:NAD+ oxidoreductase, EC 1.1.1.178, 1.1.1.35
   NAD + 2-methyl-3-hydroxy-butyryl-CoA <-> NADH + H+ + 2-Methylacetoacetyl-CoA  (cytosol_0)
   Genes: (unknown gene and (fig|287.6624.peg.4382 or fig|287.6624.peg.2159 or fig|287.6624.peg.5450 or fig|287.6624.peg.6617 or fig|287.6624.peg.4496)) or (fig|287.6624.peg.4382 or fig|287.6624.peg.2159 or fig|287.6624.peg.6617 or fig|287.6624.peg.4496 or fig|287.6624.peg.5450)

2. acetyl CoA propanoyl CoA 2 C acetyltransferase, EC 2.3.1.16, 2.3.1.9
   Acetyl-CoA + Propionyl-CoA <-> CoA + 2-Methylacetoacetyl-CoA  (cytosol_0)
   Genes: fig|287.6624.peg.4495 or fig|287.6624.peg.1641 or fig|287.6624.peg.2160 or fig|287.6624.peg.6080 or fig|287.6624.peg.5449 or fig|287.6624.peg.1172

3. 2 methylpropanoyl CoA enzyme N6 dihydrolipoyllysine S 2 methylpropanoyltransferase, EC 2.3.1.168
   Dihydrolipoamide + Isobutyryl-CoA <-> CoA + S-(2-Methylpropionyl)-dihydrolipoamide  (cytosol_0)
   Genes: fig|287.6624.peg.1681 or fig|287.6624.peg.5123

4. rxn07431, EC 1.2.4.4
   Lipoamide + 2-Methyl-1-hydroxypropyl-TPP <-> TPP + S-(2-Methylpropionyl)-dihydrolipoamide  (cytosol_0)
   Genes: (fig|287.6624.peg.5121 or fig|287.6624.peg.1679) and (fig|287.6624.peg.1680 or fig|287.6624.peg.5122)

5. rxn07434, EC 1.2.4.4
   TPP + H+ + 3MOP -> CO2 + 2-Methyl-1-hydroxybutyl-TPP  (cytosol_0)
   Genes: (fig|287.6624.peg.1679 or fig|287.6624.peg.5121) and (fig|287.6624.peg.1680 or fig|287.6624.peg.5122)

6. rxn07435, EC 1.2.4.4
   Lipoamide + 2-Methyl-1-hydroxybutyl-TPP <-> TPP + S-(2-Methylbutanoyl)-dihydrolipoamide-E  (cytosol_0)
   Genes: (fig|287.6624.peg.5122 or fig|287.6624.peg.1680) and (fig|287.6624.peg.5121 or fig|287.6624.peg.1679)

7. rxn07433, EC 1.2.4.4
   Lipoamide + 3-Methyl-1-hydroxybutyl-TPP <-> TPP + S-(3-Methylbutanoyl)-dihydrolipoamide-E  (cytosol_0)
   Genes: (fig|287.6624.peg.5122 or fig|287.6624.peg.1680) and (fig|287.6624.peg.5121 or fig|287.6624.peg.1679)

8. rxn07430, EC 1.2.4.4
   TPP + H+ + 3-Methyl-2-oxobutanoate -> CO2 + 2-Methyl-1-hydroxypropyl-TPP  (cytosol_0)
   Genes: (fig|287.6624.peg.5122 or fig|287.6624.peg.1680) and (fig|287.6624.peg.1679 or fig|287.6624.peg.5121)

9. rxn07432, EC 1.2.4.4
   TPP + H+ + 4MOP -> CO2 + 3-Methyl-1-hydroxybutyl-TPP  (cytosol_0)
   Genes: (fig|287.6624.peg.5121 or fig|287.6624.peg.1679) and (fig|287.6624.peg.5122 or fig|287.6624.peg.1680)

10. 3 methylbutanoyl CoA enzyme N6 dihydrolipoyllysine S 3 methylbutanoyltransferase, EC 2.3.1.168
   Dihydrolipoamide + Isovaleryl-CoA <-> CoA + S-(3-Methylbutanoyl)-dihydrolipoamide-E  (cytosol_0)
   Genes: fig|287.6624.peg.5123 or fig|287.6624.peg.1681

11. S 2 methylbutanoyl CoA enzyme N6 dihydrolipoyllysine S 2 methylbutanoyltransferase, EC 2.3.1.168
   Dihydrolipoamide + 2-Methylbutyryl-CoA <-> CoA + S-(2-Methylbutanoyl)-dihydrolipoamide-E  (cytosol_0)
   Genes: fig|287.6624.peg.5123 or fig|287.6624.peg.1681

12. S 3 Hydroxy 3 methylglutaryl CoA hydro lyase trans 3 methylglutaconyl CoA forming, EC 4.2.1.18
   HMG-CoA <-> H2O + 3-Methylglutaconyl-CoA  (cytosol_0)
   Genes: fig|287.6624.peg.4790 or fig|287.6624.peg.4790

13. 3-Methylcrotonoyl-CoA:carbon-dioxide ligase (ADP-forming), EC 6.4.1.4
   ATP + H2CO3 + Dimethylacryloyl-CoA <-> ADP + Phosphate + H+ + 3-Methylglutaconyl-CoA  (cytosol_0)
   Genes: fig|287.6624.peg.4789 or (fig|287.6624.peg.4791 and unknown gene)

14. L-Isoleucine:2-oxoglutarate aminotransferase, EC 2.6.1.42
   2-Oxoglutarate + L-Isoleucine <-> L-Glutamate + 3MOP  (cytosol_0)
   Genes: fig|287.6624.peg.6316

15. L-Valine:2-oxoglutarate aminotransferase, EC 2.6.1.42, 2.6.1.6
   2-Oxoglutarate + L-Valine <-> L-Glutamate + 3-Methyl-2-oxobutanoate  (cytosol_0)
   Genes: fig|287.6624.peg.6316

16. L-Leucine:2-oxoglutarate aminotransferase, EC 2.6.1.42, 2.6.1.6, 2.6.1.67
   2-Oxoglutarate + L-Leucine <-> L-Glutamate + 4MOP  (cytosol_0)
   Genes: fig|287.6624.peg.6316

17. (S)-3-Hydroxyisobutyryl-CoA hydro-lyase, EC 4.2.1.17
   H2O + Methacrylyl-CoA <-> (S)-3-Hydroxyisobutyryl-CoA  (cytosol_0)
   Genes: fig|287.6624.peg.1670 or fig|287.6624.peg.2468 or fig|287.6624.peg.2159 or fig|287.6624.peg.3759 or fig|287.6624.peg.2387 or fig|287.6624.peg.3212 or fig|287.6624.peg.4496 or fig|287.6624.peg.6617

18. (S)-3-Hydroxyisobutyryl-CoA hydrolase, EC 3.1.2.4
   H2O + (S)-3-Hydroxyisobutyryl-CoA -> CoA + H+ + 3-Hydroxyisobutyrate  (cytosol_0)
   Genes: fig|287.6624.peg.3441 or fig|287.6624.peg.3441

19. (2S,3S)-3-Hydroxy-2-methylbutanoyl-CoA hydro-liase, EC 4.2.1.17
   2-methyl-3-hydroxy-butyryl-CoA <-> H2O + Tiglyl-CoA  (cytosol_0)
   Genes: fig|287.6624.peg.3759 or fig|287.6624.peg.2387 or fig|287.6624.peg.1670 or fig|287.6624.peg.2159 or fig|287.6624.peg.2468 or fig|287.6624.peg.4496 or fig|287.6624.peg.6617 or fig|287.6624.peg.3212

20. 3-Methylbutanoyl-CoA:(acceptor) 2,3-oxidoreductase, EC 1.3.8.4, 1.3.99.10, 1.3.99.3
   FADH2 + Dimethylacryloyl-CoA -> FAD + H+ + Isovaleryl-CoA  (cytosol_0)
   Genes: fig|287.6624.peg.4792

21. L-Alanine:3-oxopropanoate aminotransferase, EC 2.6.1.18
   L-Alanine + 3-Oxo-2-methylpropanoate <-> Pyruvate + L-3-Amino-isobutyrate  (cytosol_0)
   Genes: fig|287.6624.peg.156 or fig|287.6624.peg.326 or fig|287.6624.peg.245 or fig|287.6624.peg.6779

22. (2S)-alpha-Leucine 2,3-aminomutase, EC 5.4.3.7
   L-Leucine <-> L-beta-Leucine  (cytosol_0)
   Genes: fig|287.6624.peg.758

Genes: fig|287.6624.peg.5121, fig|287.6624.peg.1679, fig|287.6624.peg.1680, fig|287.6624.peg.5122, fig|287.6624.peg.3441, fig|287.6624.peg.4382, fig|287.6624.peg.2159, fig|287.6624.peg.5450, fig|287.6624.peg.6617, fig|287.6624.peg.4496, fig|287.6624.peg.1681, fig|287.6624.peg.5123, fig|287.6624.peg.4790, fig|287.6624.peg.6316, fig|287.6624.peg.1670, fig|287.6624.peg.2468, fig|287.6624.peg.3759, fig|287.6624.peg.2387, fig|287.6624.peg.3212, fig|287.6624.peg.4792, fig|287.6624.peg.156, fig|287.6624.peg.326, fig|287.6624.peg.245, fig|287.6624.peg.6779, fig|287.6624.peg.4789, fig|287.6624.peg.4791, fig|287.6624.peg.758, fig|287.6624.peg.4495, fig|287.6624.peg.1641, fig|287.6624.peg.2160, fig|287.6624.peg.6080, fig|287.6624.peg.5449, fig|287.6624.peg.1172